Cardiolipin Biosynthesis CL(a-13:0/i-13:0/i-18:0/18:2(9Z,11Z))[rac] (SMP0472324)

Organism: Mus musculus
Category: Metabolite Pathway / Metabolic

Description:
Cardiolipin (CL) is an important component of the inner mitochondrial membrane where it constitutes about 20% of the total lipid composition. It is essential for the optimal function of numerous enzymes that are involved in mitochondrial energy metabolism (Wikipedia). Cardiolipin biosynthesis occurs mainly in the mitochondria, but there also exists an alternative synthesis route for CDP-diacylglycerol that takes place in the endoplasmic reticulum. This second route may supplement this pathway. All membrane-localized enzymes are coloured dark green in the image. First, dihydroxyacetone phosphate (or glycerone phosphate) from glycolysis is used by the cytosolic enzyme glycerol-3-phosphate dehydrogenase [NAD(+)] to synthesize sn-glycerol 3-phosphate. Second, the mitochondrial outer membrane enzyme glycerol-3-phosphate acyltransferase esterifies an acyl-group to the sn-1 position of sn-glycerol 3-phosphate to form 1-acyl-sn-glycerol 3-phosphate (lysophosphatidic acid or LPA). Third, the enzyme 1-acyl-sn-glycerol-3-phosphate acyltransferase converts LPA into phosphatidic acid (PA or 1,2-diacyl-sn-glycerol 3-phosphate) by esterifying an acyl-group to the sn-2 position of the glycerol backbone. PA is then transferred to the inner mitochondrial membrane to continue cardiolipin synthesis. Fourth, magnesium-dependent phosphatidate cytidylyltransferase catalyzes the conversion of PA into CDP-diacylglycerol. Fifth, CDP-diacylglycerol--glycerol-3-phosphate 3-phosphatidyltransferase synthesizes phosphatidylglycerophosphate (PGP). Sixth, phosphatidylglycerophosphatase and protein-tyrosine phosphatase dephosphorylates PGP to form phosphatidylglycerol (PG). Last, cardiolipin synthase catalyzes the synthesis of cardiolipin by transferring a phosphatidyl group from a second CDP-diacylglycerol to PG. It requires a divalent metal cation cofactor.

Reactions among these elements:
1. Dihydroxyacetone phosphate + NADH => Glycerol 3-phosphate + NAD; enzyme: Glycerol-3-phosphate dehydrogenase [NAD(+)], cytoplasmic (Gpd1)
2. Anteisotridecanoyl-CoA + Glycerol 3-phosphate => Coenzyme A + LysoPA(a-13:0/0:0); enzyme: Glycerol-3-phosphate acyltransferase
3. LysoPA(a-13:0/0:0) + Isotridecanoyl-CoA => PA(a-13:0/i-13:0) + Coenzyme A; enzyme: 1-Acyl-sn-glycerol-3-phosphate acyltransferase epsilon
4. Cytidine triphosphate + PA(a-13:0/i-13:0) => Pyrophosphate + CDP-DG(a-13:0/i-13:0); enzyme: Phosphatidate cytidylyltransferase 2
5. CDP-DG(a-13:0/i-13:0) + Glycerol 3-phosphate => PGP(a-13:0/i-13:0) + Cytidine monophosphate; enzyme: CDP-diacylglycerol--glycerol-3-phosphate 3-phosphatidyltransferase, mitochondrial

Proteins:
Glycerol-3-phosphate dehydrogenase [NAD(+)], cytoplasmic (Gpd1, P13707); Glycerol-3-phosphate dehydrogenase [NAD(+)], cytoplasmic (Gpd1, Q5DTS5); 1-Acyl-sn-glycerol-3-phosphate acyltransferase epsilon (Agpat5, Q9D1E8); 1-acyl-sn-glycerol-3-phosphate acyltransferase epsilon (Agpat5, Q8CGN6); Phosphatidate cytidylyltransferase 2 (Cds2, Q99L43); Phosphatidate cytidylyltransferase 2 (Cds2, Q6NSU1); CDP-diacylglycerol--glycerol-3-phosphate 3-phosphatidyltransferase, mitochondrial (Pgs1, Q8BHF7); CDP-diacylglycerol--glycerol-3-phosphate 3-phosphatidyltransferase, mitochondrial (Pgs1, Q8R4R7); Phosphatidylglycerophosphatase and protein-tyrosine phosphatase 1 (Ptpmt1, Q66GT5); Phosphatidylglycerophosphatase and protein-tyrosine phosphatase 1 (Ptpmt1, Q9D622); Glycerol-3-phosphate acyltransferase; Cardiolipin synthase

Genes in the diagram:
Gpam, Crls1

Metabolites:
Anteisotridecanoyl-CoA; CDP-DG(a-13:0/i-13:0); CDP-DG(i-18:0/18:2(9Z,11Z)); Coenzyme A; Cytidine monophosphate; Cytidine triphosphate; Dihydroxyacetone phosphate; Glycerol 3-phosphate; Hydrogen Ion; Isotridecanoyl-CoA; LysoPA(a-13:0/0:0); NAD; NADH; PA(a-13:0/i-13:0); PG(16:0/16:0); PGP(a-13:0/i-13:0); Phosphate; Pyrophosphate; Water

References:
PMID 3027100, PMID 3755721, PMID 3015943, PMID 1721057, PMID 16682971, PMID 16141072